Citrate cycle (TCA cycle) in Bacteroides uniformis (metagenomic species pangenome msp_0046)
Subsystem of Gut microbiome atlas model msp_0046, a genome-scale metabolic model of Bacteroides uniformis (metagenomic species pangenome msp_0046). It holds 10 reactions.
The model file names no subsystems; reactions are grouped by the subsystem or pathway that their identifiers have in BiGG, VMH, KEGG or MetaCyc, so a group may be only a fragment of its pathway.

- H+ + Oxalosuccinate => CO2 + 2-Oxoglutarate in the cytosol. Oxalosuccinate:NADP+ oxidoreductase (decarboxylating) (EC 1.1.1.42), no gene assigned.
- CoA + 2-Oxoglutarate + 2 Oxidizedferredoxin => CO2 + 2 H+ + Succinyl-CoA + 2 Reducedferredoxin in the cytosol. 2-oxoglutarate:ferredoxin oxidoreductase (decarboxylating) (EC 1.2.7.3), no gene assigned.
- NAD + L-Malate <=> NADH + Oxaloacetate + H+ in the cytosol. (S)-malate:NAD+ oxidoreductase (EC 1.1.1.37), no gene assigned.
- ATP + Pyruvate + H2CO3 <=> ADP + Phosphate + Oxaloacetate + H+ in the cytosol. Pyruvate:carbon-dioxide ligase (ADP-forming) (EC 6.4.1.1), no gene assigned.
- H2O + Acetyl-CoA + Oxaloacetate => CoA + H+ + Citrate in the cytosol. Citrate oxaloacetate-lyase ((pro-3S)-CH2COO- -> acetyl-CoA) (EC 2.3.3.1, 2.3.3.3, 4.1.3.7), no gene assigned.
- Citrate <=> H2O + cis-Aconitate in the cytosol. citrate hydro-lyase (EC 4.2.1.3, 4.2.1.4), no gene assigned.
- Isocitrate <=> H2O + cis-Aconitate in the cytosol. isocitrate hydro-lyase (EC 4.2.1.3), no gene assigned.
- L-Malate <=> H2O + Fumarate in the cytosol. (S)-Malate hydro-lyase (EC 4.2.1.2), no gene assigned.
- Succinate + Q <=> Fumarate + QH2 in the cytosol. Succinate:ubiquinone oxidoreductase (EC 1.3.5.1), no gene assigned.
- NADPH + H+ + Oxalosuccinate => NADP + Isocitrate in the cytosol. Isocitrate:NADP+ oxidoreductase (decarboxylating) (EC 1.1.1.42), no gene assigned.